Biosynthesis of amino acids - Enterobacter sp. DSM 30060
KEGG pathway ens01230
Organism: Enterobacter sp. DSM 30060 (Prokaryotes > Bacteria > Enterobacteria > Enterobacter)
Derived from the reference map by orthology, which does not show that the pathway is active here.
Class: Pathway map

This map presents a modular architecture of the biosynthesis pathways of twenty amino acids, which may be viewed as consisting of the core part and its extensions. The core part is the KEGG module for conversion of three-carbon compounds from glyceraldehyde-3P to pyruvate, together with the pathways around serine and glycine. This KEGG module is the most conserved one in the KEGG MODULE database and is found in almost all the completely sequenced genomes. The extensions are the pathways containing the reaction modules RM001, RM033, RM032, and RM002 for biosynthesis of branched-chain amino acids (left) and basic amino acids (bottom), and the pathways for biosynthesis of histidine and aromatic amino acids (top right). It is interesting to note that the so-called essential amino acids that cannot be synthesized in human and other organisms generally appear in these extensions. Furthermore, the bottom extension of basic amino acids appears to be most divergent containing multiple pathways for lysine biosynthesis and multiple gene sets for arginine biosynthesis.

Valine/isoleucine biosynthesis, pyruvate => valine / 2-oxobutanoate => isoleucine (module M00019, complete in this genome):
Step 1: Pyruvate => (S)-2-Acetolactate. (S)-2-Acetolactate + CO2 <=> 2 Pyruvate (R00226, EC 2.2.1.6). Catalysed by acetolactate synthase I/II/III large subunit: HWQ15_04015, HWQ15_07380, ilvB (HWQ15_08345), ilvI (HWQ15_12030), alsS (HWQ15_14160); acetolactate synthase I/III small subunit: ilvN (HWQ15_08350), ilvN (HWQ15_12035); acetolactate synthase II small subunit: ilvM (HWQ15_07375).
Step 2: (S)-2-Acetolactate <=> 3-Hydroxy-3-methyl-2-oxobutanoic acid (R05071, EC 1.1.1.86). Catalysed by ketol-acid reductoisomerase: ilvC (HWQ15_07350).
Step 3: 3-Hydroxy-3-methyl-2-oxobutanoic acid => (R)-2,3-Dihydroxy-3-methylbutanoate. (R)-2,3-Dihydroxy-3-methylbutanoate + NADP+ <=> 3-Hydroxy-3-methyl-2-oxobutanoic acid + NADPH + H+ (R04440, EC 1.1.1.86). Catalysed by ketol-acid reductoisomerase: ilvC.
Alternative to steps 2-3: (S)-2-Acetolactate => (R)-2,3-Dihydroxy-3-methylbutanoate. (R)-2,3-Dihydroxy-3-methylbutanoate + NADP+ <=> (S)-2-Acetolactate + NADPH + H+ (R04439, EC 1.1.1.86). Catalysed by ketol-acid reductoisomerase: ilvC.
Step 4: (R)-2,3-Dihydroxy-3-methylbutanoate => 3-Methyl-2-oxobutanoic acid. (R)-2,3-Dihydroxy-3-methylbutanoate <=> 3-Methyl-2-oxobutanoic acid + H2O (R04441, EC 4.2.1.9). Catalysed by dihydroxy-acid dehydratase: ilvD (HWQ15_07365).
Step 5: 3-Methyl-2-oxobutanoic acid <=> L-Valine. L-Valine + 2-Oxoglutarate <=> 3-Methyl-2-oxobutanoic acid + L-Glutamate (R01214, EC 2.6.1.42). Catalysed by branched-chain amino acid aminotransferase: ilvE (HWQ15_07370).
Step 6: New starting compound: 2-Oxobutanoate => (S)-2-Aceto-2-hydroxybutanoate. Pyruvate + 2-Oxobutanoate <=> (S)-2-Aceto-2-hydroxybutanoate + CO2 (R08648, EC 2.2.1.6). Catalysed by acetolactate synthase I/II/III large subunit: HWQ15_04015, HWQ15_07380, ilvB, ilvI, alsS; acetolactate synthase I/III small subunit: ilvN; acetolactate synthase II small subunit: ilvM.
Step 7: (S)-2-Aceto-2-hydroxybutanoate <=> (R)-3-Hydroxy-3-methyl-2-oxopentanoate (R05069, EC 1.1.1.86). Catalysed by ketol-acid reductoisomerase: ilvC.
Step 8: (R)-3-Hydroxy-3-methyl-2-oxopentanoate => (R)-2,3-Dihydroxy-3-methylpentanoate. (R)-2,3-Dihydroxy-3-methylpentanoate + NADP+ <=> (R)-3-Hydroxy-3-methyl-2-oxopentanoate + NADPH + H+ (R05068, EC 1.1.1.86). Catalysed by ketol-acid reductoisomerase: ilvC.
Step 9: (R)-2,3-Dihydroxy-3-methylpentanoate => (S)-3-Methyl-2-oxopentanoic acid. (R)-2,3-Dihydroxy-3-methylpentanoate <=> (S)-3-Methyl-2-oxopentanoic acid + H2O (R05070, EC 4.2.1.9). Catalysed by dihydroxy-acid dehydratase: ilvD.
Step 10: (S)-3-Methyl-2-oxopentanoic acid <=> L-Isoleucine. L-Isoleucine + 2-Oxoglutarate <=> (S)-3-Methyl-2-oxopentanoic acid + L-Glutamate (R02199, EC 2.6.1.42). Catalysed by branched-chain amino acid aminotransferase: ilvE.

Lysine biosynthesis, succinyl-DAP pathway, aspartate => lysine (module M00016, complete in this genome):
Step 1: L-Aspartate => 4-Phospho-L-aspartate. ATP + L-Aspartate <=> ADP + 4-Phospho-L-aspartate (R00480, EC 2.7.2.4). Catalysed by aspartate kinase: lysC (HWQ15_09755); bifunctional aspartokinase / homoserine dehydrogenase 1: thrA (HWQ15_11745); bifunctional aspartokinase / homoserine dehydrogenase 2: HWQ15_07525.
Step 2: 4-Phospho-L-aspartate => L-Aspartate 4-semialdehyde. L-Aspartate 4-semialdehyde + Orthophosphate + NADP+ <=> 4-Phospho-L-aspartate + NADPH + H+ (R02291, EC 1.2.1.11). Catalysed by aspartate-semialdehyde dehydrogenase: asd (HWQ15_06420).
Step 3: L-Aspartate 4-semialdehyde => (2S,4S)-4-Hydroxy-2,3,4,5-tetrahydrodipicolinate. L-Aspartate 4-semialdehyde + Pyruvate <=> (2S,4S)-4-Hydroxy-2,3,4,5-tetrahydrodipicolinate + H2O (R10147, EC 4.3.3.7). Catalysed by 4-hydroxy-tetrahydrodipicolinate synthase: dapA (HWQ15_01535).
Step 4: (2S,4S)-4-Hydroxy-2,3,4,5-tetrahydrodipicolinate => 2,3,4,5-Tetrahydrodipicolinate. 2,3,4,5-Tetrahydrodipicolinate + NAD+ + H2O <=> (2S,4S)-4-Hydroxy-2,3,4,5-tetrahydrodipicolinate + NADH + H+ (R04198, EC 1.17.1.8). Catalysed by 4-hydroxy-tetrahydrodipicolinate reductase: dapB (HWQ15_11850). Alternatively: 2,3,4,5-Tetrahydrodipicolinate + NADP+ + H2O <=> (2S,4S)-4-Hydroxy-2,3,4,5-tetrahydrodipicolinate + NADPH + H+ (R04199, EC 1.17.1.8). Catalysed by 4-hydroxy-tetrahydrodipicolinate reductase: dapB.
Step 5: 2,3,4,5-Tetrahydrodipicolinate => N-Succinyl-2-L-amino-6-oxoheptanedioate. Succinyl-CoA + 2,3,4,5-Tetrahydrodipicolinate + H2O <=> CoA + N-Succinyl-2-L-amino-6-oxoheptanedioate (R04365, EC 2.3.1.117). Catalysed by 2,3,4,5-tetrahydropyridine-2,6-dicarboxylate N-succinyltransferase: dapD (HWQ15_12465).
Step 6: N-Succinyl-2-L-amino-6-oxoheptanedioate => N-Succinyl-LL-2,6-diaminoheptanedioate. N-Succinyl-LL-2,6-diaminoheptanedioate + 2-Oxoglutarate <=> N-Succinyl-2-L-amino-6-oxoheptanedioate + L-Glutamate (R04475, EC 2.6.1.17). Catalysed by acetylornithine/N-succinyldiaminopimelate aminotransferase: HWQ15_06160.
Step 7: N-Succinyl-LL-2,6-diaminoheptanedioate => LL-2,6-Diaminoheptanedioate. N-Succinyl-LL-2,6-diaminoheptanedioate + H2O <=> Succinate + LL-2,6-Diaminoheptanedioate (R02734, EC 3.5.1.18). Catalysed by succinyl-diaminopimelate desuccinylase: dapE (HWQ15_01500).
Step 8: LL-2,6-Diaminoheptanedioate <=> meso-2,6-Diaminoheptanedioate (R02735, EC 5.1.1.7). Catalysed by diaminopimelate epimerase: dapF (HWQ15_09260).
Step 9: meso-2,6-Diaminoheptanedioate => L-Lysine. meso-2,6-Diaminoheptanedioate <=> L-Lysine + CO2 (R00451, EC 4.1.1.20). Catalysed by diaminopimelate decarboxylase: lysA (HWQ15_03585).

Methionine biosynthesis, aspartate => homoserine => methionine (module M00017, complete in this genome):
Step 1: L-Aspartate => 4-Phospho-L-aspartate. Reaction R00480 (lysC, thrA, HWQ15_07525), as in step 1 of module M00016.
Step 2: 4-Phospho-L-aspartate => L-Aspartate 4-semialdehyde. Reaction R02291 (asd), as in step 2 of module M00016.
Step 3: L-Aspartate 4-semialdehyde => L-Homoserine. L-Homoserine + NAD+ <=> L-Aspartate 4-semialdehyde + NADH + H+ (R01773, EC 1.1.1.3). Catalysed by bifunctional aspartokinase / homoserine dehydrogenase 1: thrA; bifunctional aspartokinase / homoserine dehydrogenase 2: HWQ15_07525. Alternatively: L-Homoserine + NADP+ <=> L-Aspartate 4-semialdehyde + NADPH + H+ (R01775, EC 1.1.1.3). Catalysed by bifunctional aspartokinase / homoserine dehydrogenase 1: thrA; bifunctional aspartokinase / homoserine dehydrogenase 2: HWQ15_07525.
Step 4: L-Homoserine => O-Succinyl-L-homoserine. Succinyl-CoA + L-Homoserine <=> CoA + O-Succinyl-L-homoserine (R01777, EC 2.3.1.46). Catalysed by homoserine O-succinyltransferase/O-acetyltransferase: metA (HWQ15_09695).
Step 5: O-Succinyl-L-homoserine => L-Cystathionine. O-Succinyl-L-homoserine + L-Cysteine <=> L-Cystathionine + Succinate (R03260, EC 2.5.1.48). Catalysed by cystathionine gamma-synthase: metB (HWQ15_07530).
Step 6: From the product of step 3: L-Homoserine => O-Phospho-L-homoserine. ATP + L-Homoserine <=> ADP + O-Phospho-L-homoserine (R01771, EC 2.7.1.39). Catalysed by homoserine kinase: thrB (HWQ15_11750).
Step 7: O-Phospho-L-homoserine => L-Cystathionine. Reaction R13363. No gene is listed for this step.
Step 8: L-Cystathionine => L-Homocysteine. L-Cystathionine + H2O <=> L-Homocysteine + Ammonia + Pyruvate (R01286, EC 4.4.1.13). Catalysed by cysteine-S-conjugate beta-lyase: metC (HWQ15_04400); cysteine-S-conjugate beta-lyase: HWQ15_05095, HWQ15_17985.
Step 9: L-Homocysteine => L-Methionine. 5-Methyltetrahydrofolate + L-Homocysteine <=> Tetrahydrofolate + L-Methionine (R00946, EC 2.1.1.13). Catalysed by 5-methyltetrahydrofolate--homocysteine methyltransferase: metH (HWQ15_09720). Alternatively: 5-Methyltetrahydropteroyltri-L-glutamate + L-Homocysteine <=> Tetrahydropteroyltri-L-glutamate + L-Methionine (R04405, EC 2.1.1.14). Catalysed by 5-methyltetrahydropteroyltriglutamate--homocysteine methyltransferase: metE (HWQ15_09340), HWQ15_19075.

Histidine biosynthesis, PRPP => histidine (module M00026, complete in this genome):
Step 1: 5-Phospho-alpha-D-ribose 1-diphosphate => 1-(5-Phospho-D-ribosyl)-ATP. 1-(5-Phospho-D-ribosyl)-ATP + Diphosphate <=> ATP + 5-Phospho-alpha-D-ribose 1-diphosphate (R01071, EC 2.4.2.17). Catalysed by ATP phosphoribosyltransferase: hisG (HWQ15_23005).
Step 2: 1-(5-Phospho-D-ribosyl)-ATP => Phosphoribosyl-AMP. 1-(5-Phospho-D-ribosyl)-ATP + H2O <=> Phosphoribosyl-AMP + Diphosphate (R04035, EC 3.6.1.31). Catalysed by phosphoribosyl-AMP cyclohydrolase / phosphoribosyl-ATP pyrophosphohydrolase: HWQ15_23040.
Step 3: Phosphoribosyl-AMP => 5-(5-Phospho-D-ribosylaminoformimino)-1-(5-phosphoribosyl)-imidazole-4-carboxamide. Phosphoribosyl-AMP + H2O <=> 5-(5-Phospho-D-ribosylaminoformimino)-1-(5-phosphoribosyl)-imidazole-4-carboxamide (R04037, EC 3.5.4.19). Catalysed by phosphoribosyl-AMP cyclohydrolase / phosphoribosyl-ATP pyrophosphohydrolase: HWQ15_23040.
Step 4: 5-(5-Phospho-D-ribosylaminoformimino)-1-(5-phosphoribosyl)-imidazole-4-carboxamide <=> N-(5'-Phospho-D-1'-ribulosylformimino)-5-amino-1-(5''-phospho-D-ribosyl)-4-imidazolecarboxamide (R04640, EC 5.3.1.16). Catalysed by phosphoribosylformimino-5-aminoimidazole carboxamide ribotide isomerase: hisA (HWQ15_23030).
Step 5: N-(5'-Phospho-D-1'-ribulosylformimino)-5-amino-1-(5''-phospho-D-ribosyl)-4-imidazolecarboxamide => D-erythro-1-(Imidazol-4-yl)glycerol 3-phosphate. N-(5'-Phospho-D-1'-ribulosylformimino)-5-amino-1-(5''-phospho-D-ribosyl)-4-imidazolecarboxamide + L-Glutamine <=> D-erythro-1-(Imidazol-4-yl)glycerol 3-phosphate + 1-(5'-Phosphoribosyl)-5-amino-4-imidazolecarboxamide + L-Glutamate (R04558, EC 4.3.2.10). Catalysed by imidazole glycerol-phosphate synthase subunit HisF: hisF (HWQ15_23035); imidazole glycerol-phosphate synthase subunit HisH: hisH (HWQ15_23025).
Step 6: D-erythro-1-(Imidazol-4-yl)glycerol 3-phosphate => 3-(Imidazol-4-yl)-2-oxopropyl phosphate. D-erythro-1-(Imidazol-4-yl)glycerol 3-phosphate <=> 3-(Imidazol-4-yl)-2-oxopropyl phosphate + H2O (R03457, EC 4.2.1.19). Catalysed by imidazoleglycerol-phosphate dehydratase / histidinol-phosphatase: hisB (HWQ15_23020).
Step 7: 3-(Imidazol-4-yl)-2-oxopropyl phosphate => L-Histidinol phosphate. L-Histidinol phosphate + 2-Oxoglutarate <=> 3-(Imidazol-4-yl)-2-oxopropyl phosphate + L-Glutamate (R03243, EC 2.6.1.9). Catalysed by histidinol-phosphate aminotransferase: hisC (HWQ15_23015).
Step 8: L-Histidinol phosphate => L-Histidinol. L-Histidinol phosphate + H2O <=> L-Histidinol + Orthophosphate (R03013, EC 3.1.3.15). Catalysed by imidazoleglycerol-phosphate dehydratase / histidinol-phosphatase: hisB.
Step 9: L-Histidinol => L-Histidinal. L-Histidinol + NAD+ <=> L-Histidinal + NADH + H+ (R03012, EC 1.1.1.23). Catalysed by histidinol dehydrogenase: hisD (HWQ15_23010).
Step 10: L-Histidinal => L-Histidine. L-Histidinal + H2O + NAD+ <=> L-Histidine + NADH + H+ (R01163, EC 1.1.1.23). Catalysed by histidinol dehydrogenase: hisD.

Shikimate pathway, phosphoenolpyruvate + erythrose-4P => chorismate (module M00022, complete in this genome):
Step 1: Phosphoenolpyruvate + D-Erythrose 4-phosphate => 2-Dehydro-3-deoxy-D-arabino-heptonate 7-phosphate. Phosphoenolpyruvate + D-Erythrose 4-phosphate + H2O <=> 2-Dehydro-3-deoxy-D-arabino-heptonate 7-phosphate + Orthophosphate (R01826, EC 2.5.1.54). Catalysed by 3-deoxy-7-phosphoheptulonate synthase: aroF (HWQ15_02430), aroG (HWQ15_15005), aroH (HWQ15_17405).
Step 2: 2-Dehydro-3-deoxy-D-arabino-heptonate 7-phosphate => 3-Dehydroquinate. 2-Dehydro-3-deoxy-D-arabino-heptonate 7-phosphate <=> 3-Dehydroquinate + Orthophosphate (R03083, EC 4.2.3.4). Catalysed by 3-dehydroquinate synthase: aroB (HWQ15_06230).
Step 3: 3-Dehydroquinate => 3-Dehydroshikimate. 3-Dehydroquinate <=> 3-Dehydroshikimate + H2O (R03084, EC 4.2.1.10). Catalysed by 3-dehydroquinate dehydratase II: aroQ (HWQ15_05675).
Step 4: 3-Dehydroshikimate => Shikimate. Shikimate + NADP+ <=> 3-Dehydroshikimate + NADPH + H+ (R02413, EC 1.1.1.25). Catalysed by shikimate dehydrogenase: aroE (HWQ15_05790).
Step 5: Shikimate => Shikimate 3-phosphate. ATP + Shikimate <=> ADP + Shikimate 3-phosphate (R02412, EC 2.7.1.71). Catalysed by shikimate kinase: aroK (HWQ15_06235), aroL (HWQ15_13210).
Step 6: Shikimate 3-phosphate => 5-O-(1-Carboxyvinyl)-3-phosphoshikimate. Phosphoenolpyruvate + Shikimate 3-phosphate <=> Orthophosphate + 5-O-(1-Carboxyvinyl)-3-phosphoshikimate (R03460, EC 2.5.1.19). Catalysed by 3-phosphoshikimate 1-carboxyvinyltransferase: aroA (HWQ15_15930).
Step 7: 5-O-(1-Carboxyvinyl)-3-phosphoshikimate => Chorismate. 5-O-(1-Carboxyvinyl)-3-phosphoshikimate <=> Chorismate + Orthophosphate (R01714, EC 4.2.3.5). Catalysed by chorismate synthase: aroC (HWQ15_01115).

Tryptophan biosynthesis, chorismate => tryptophan (module M00023, complete in this genome):
Step 1: Chorismate => Anthranilate. Chorismate + Ammonia <=> Anthranilate + Pyruvate + H2O (R00985, EC 4.1.3.27). Catalysed by anthranilate synthase component I: HWQ15_20920; anthranilate synthase/phosphoribosyltransferase: trpD (HWQ15_20925). Alternatively: Chorismate + L-Glutamine <=> Anthranilate + Pyruvate + L-Glutamate (R00986, EC 4.1.3.27). Catalysed by anthranilate synthase component I: HWQ15_20920; anthranilate synthase/phosphoribosyltransferase: trpD.
Step 2: Anthranilate => N-(5-Phospho-D-ribosyl)anthranilate. N-(5-Phospho-D-ribosyl)anthranilate + Diphosphate <=> Anthranilate + 5-Phospho-alpha-D-ribose 1-diphosphate (R01073, EC 2.4.2.18). Catalysed by anthranilate synthase/phosphoribosyltransferase: trpD.
Step 3: N-(5-Phospho-D-ribosyl)anthranilate <=> 1-(2-Carboxyphenylamino)-1-deoxy-D-ribulose 5-phosphate (R03509, EC 5.3.1.24). Catalysed by indole-3-glycerol phosphate synthase / phosphoribosylanthranilate isomerase: trpCF (HWQ15_20930).
Step 4: 1-(2-Carboxyphenylamino)-1-deoxy-D-ribulose 5-phosphate => Indoleglycerol phosphate. 1-(2-Carboxyphenylamino)-1-deoxy-D-ribulose 5-phosphate <=> Indoleglycerol phosphate + CO2 + H2O (R03508, EC 4.1.1.48). Catalysed by indole-3-glycerol phosphate synthase / phosphoribosylanthranilate isomerase: trpCF.
Step 5: Indoleglycerol phosphate => L-Tryptophan. L-Serine + Indoleglycerol phosphate <=> L-Tryptophan + D-Glyceraldehyde 3-phosphate + H2O (R02722, EC 4.2.1.20). Catalysed by tryptophan synthase alpha chain: trpA (HWQ15_20940); tryptophan synthase beta chain: trpB (HWQ15_20935).

Glycolysis, core module involving three-carbon compounds (module M00002, complete in this genome):
Step 1: Glycerone phosphate <=> D-Glyceraldehyde 3-phosphate. D-Glyceraldehyde 3-phosphate <=> Glycerone phosphate (R01015, EC 5.3.1.1). Catalysed by triosephosphate isomerase (TIM): tpiA (HWQ15_07615).
Step 2: D-Glyceraldehyde 3-phosphate <=> 3-Phospho-D-glyceroyl phosphate. D-Glyceraldehyde 3-phosphate + Orthophosphate + NAD+ <=> 3-Phospho-D-glyceroyl phosphate + NADH + H+ (R01061, EC 1.2.1.12). Catalysed by glyceraldehyde 3-phosphate dehydrogenase (phosphorylating): gapA (HWQ15_17045), gap (HWQ15_21445).
Step 3: 3-Phospho-D-glyceroyl phosphate <=> 3-Phospho-D-glycerate. ATP + 3-Phospho-D-glycerate <=> ADP + 3-Phospho-D-glyceroyl phosphate (R01512, EC 2.7.2.3). Catalysed by phosphoglycerate kinase: pgk (HWQ15_03995).
Step 4: 3-Phospho-D-glycerate <=> 2-Phospho-D-glycerate. 2-Phospho-D-glycerate <=> 3-Phospho-D-glycerate (R01518, EC 5.4.2.11, 5.4.2.12). Catalysed by 2,3-bisphosphoglycerate-dependent phosphoglycerate mutase: gpmA (HWQ15_15010); 2,3-bisphosphoglycerate-independent phosphoglycerate mutase: gpmM (HWQ15_09090); 2,3-bisphosphoglycerate-dependent phosphoglycerate mutase: gpmB (HWQ15_11710).
Step 5: 2-Phospho-D-glycerate <=> Phosphoenolpyruvate. 2-Phospho-D-glycerate <=> Phosphoenolpyruvate + H2O (R00658, EC 4.2.1.11). Catalysed by enolase 1/2/3: eno (HWQ15_03310).
Step 6: Phosphoenolpyruvate => Pyruvate. ATP + Pyruvate <=> ADP + Phosphoenolpyruvate (R00200, EC 2.7.1.40). Catalysed by pyruvate kinase: pykF (HWQ15_17565), pyk (HWQ15_21820).

Ornithine biosynthesis, glutamate => ornithine (module M00028, complete in this genome):
Step 1: L-Glutamate => N-Acetyl-L-glutamate. Acetyl-CoA + L-Glutamate <=> CoA + N-Acetyl-L-glutamate (R00259, EC 2.3.1.1). Catalysed by amino-acid N-acetyltransferase: argA (HWQ15_03465).
Step 2: N-Acetyl-L-glutamate => N-Acetyl-L-glutamate 5-phosphate. ATP + N-Acetyl-L-glutamate <=> ADP + N-Acetyl-L-glutamate 5-phosphate (R02649, EC 2.7.2.8). Catalysed by acetylglutamate kinase: argB (HWQ15_07480).
Step 3: N-Acetyl-L-glutamate 5-phosphate => N-Acetyl-L-glutamate 5-semialdehyde. N-Acetyl-L-glutamate 5-semialdehyde + Orthophosphate + NADP+ <=> N-Acetyl-L-glutamate 5-phosphate + NADPH + H+ (R03443, EC 1.2.1.38). Catalysed by N-acetyl-gamma-glutamyl-phosphate reductase: argC (HWQ15_07485).
Step 4: N-Acetyl-L-glutamate 5-semialdehyde => N-Acetylornithine. N-Acetylornithine + 2-Oxoglutarate <=> N-Acetyl-L-glutamate 5-semialdehyde + L-Glutamate (R02283, EC 2.6.1.11). Catalysed by acetylornithine/N-succinyldiaminopimelate aminotransferase: HWQ15_06160.
Step 5: N-Acetylornithine => L-Ornithine. N-Acetylornithine + H2O <=> Acetate + L-Ornithine (R00669, EC 3.5.1.16). Catalysed by acetylornithine deacetylase: argE (HWQ15_07490).

Pentose phosphate pathway, non-oxidative phase, fructose-6P => ribose-5P (module M00007, complete in this genome):
Step 1: D-Fructose 6-phosphate + D-Glyceraldehyde 3-phosphate <=> D-Erythrose 4-phosphate + D-Xylulose 5-phosphate (R01067, EC 2.2.1.1). Catalysed by transketolase: HWQ15_00915, HWQ15_00920, tkt (HWQ15_01460), HWQ15_02740, HWQ15_02745, tkt (HWQ15_04005).
Step 2: D-Erythrose 4-phosphate + D-Fructose 6-phosphate <=> Sedoheptulose 7-phosphate + D-Glyceraldehyde 3-phosphate. Sedoheptulose 7-phosphate + D-Glyceraldehyde 3-phosphate <=> D-Erythrose 4-phosphate + D-Fructose 6-phosphate (R08575, EC 2.2.1.2). Catalysed by transaldolase: tal (HWQ15_01455), tal (HWQ15_11775).
Step 3: Sedoheptulose 7-phosphate + D-Glyceraldehyde 3-phosphate <=> D-Ribose 5-phosphate + D-Xylulose 5-phosphate (R01641, EC 2.2.1.1). Catalysed by transketolase: HWQ15_00915, HWQ15_00920, tkt, HWQ15_02740, HWQ15_02745.
Step 4: D-Xylulose 5-phosphate <=> D-Ribulose 5-phosphate. D-Ribulose 5-phosphate <=> D-Xylulose 5-phosphate (R01529, EC 5.1.3.1). Catalysed by ribulose-phosphate 3-epimerase: rpe (HWQ15_06215).
Step 5: D-Ribulose 5-phosphate <=> D-Ribose 5-phosphate. D-Ribose 5-phosphate <=> D-Ribulose 5-phosphate (R01056, EC 5.3.1.6). Catalysed by ribose 5-phosphate isomerase A: rpiA (HWQ15_03965).

Serine biosynthesis, glycerate-3P => serine (module M00020, complete in this genome):
Step 1: 3-Phospho-D-glycerate <=> 3-Phosphonooxypyruvate. 3-Phospho-D-glycerate + NAD+ <=> 3-Phosphonooxypyruvate + NADH + H+ (R01513, EC 1.1.1.95). Catalysed by D-3-phosphoglycerate dehydrogenase / 2-oxoglutarate reductase: serA (HWQ15_03960), HWQ15_06755.
Step 2: 3-Phosphonooxypyruvate <=> O-Phospho-L-serine. O-Phospho-L-serine + 2-Oxoglutarate <=> 3-Phosphonooxypyruvate + L-Glutamate (R04173, EC 2.6.1.52). Catalysed by phosphoserine aminotransferase: serC (HWQ15_15925).
Step 3: O-Phospho-L-serine => L-Serine. O-Phospho-L-serine + H2O <=> L-Serine + Orthophosphate (R00582, EC 3.1.3.3). Catalysed by phosphoserine phosphatase: serB (HWQ15_11665).

Phenylalanine biosynthesis, chorismate => phenylpyruvate => phenylalanine (module M00024, complete in this genome):
Step 1: Chorismate <=> Prephenate (R01715, EC 5.4.99.5). Catalysed by chorismate mutase / prephenate dehydratase: pheA (HWQ15_02415); chorismate mutase / prephenate dehydrogenase: tyrA (HWQ15_02425).
Step 2: Prephenate => Phenylpyruvate. Prephenate <=> Phenylpyruvate + H2O + CO2 (R01373, EC 4.2.1.51). Catalysed by chorismate mutase / prephenate dehydratase: pheA.
Step 3: Phenylpyruvate => L-Phenylalanine. L-Phenylalanine + 2-Oxoglutarate <=> Phenylpyruvate + L-Glutamate (R00694, EC 2.6.1.1, 2.6.1.57, 2.6.1.9). Catalysed by aspartate aminotransferase: HWQ15_16025; histidinol-phosphate aminotransferase: hisC; aromatic-amino-acid transaminase: tyrB (HWQ15_09895).

Tyrosine biosynthesis, chorismate => HPP => tyrosine (module M00025, complete in this genome):
Step 1: Chorismate => Prephenate. Reaction R01715 (pheA, tyrA), as in step 1 of module M00024.
Step 2: Prephenate => 3-(4-Hydroxyphenyl)pyruvate. Prephenate + NAD+ <=> 3-(4-Hydroxyphenyl)pyruvate + CO2 + NADH + H+ (R01728, EC 1.3.1.12). Catalysed by chorismate mutase / prephenate dehydrogenase: tyrA.
Step 3: 3-(4-Hydroxyphenyl)pyruvate => L-Tyrosine. L-Tyrosine + 2-Oxoglutarate <=> 3-(4-Hydroxyphenyl)pyruvate + L-Glutamate (R00734, EC 2.6.1.1, 2.6.1.57, 2.6.1.9). Catalysed by aspartate aminotransferase: HWQ15_16025; histidinol-phosphate aminotransferase: hisC; aromatic-amino-acid transaminase: tyrB.

Citrate cycle, first carbon oxidation, oxaloacetate => 2-oxoglutarate (module M00010, complete in this genome):
Step 1: Oxaloacetate + Acetyl-CoA => Citrate. Citrate + CoA <=> Acetyl-CoA + H2O + Oxaloacetate (R00351, EC 2.3.3.1). Catalysed by citrate synthase: HWQ15_14845.
Step 2: Citrate => Isocitrate. Citrate <=> cis-Aconitate + H2O (R01325, EC 4.2.1.3). Catalysed by aconitate hydratase 2 / 2-methylisocitrate dehydratase: acnB (HWQ15_12235); aconitate hydratase A / 2-methylisocitrate dehydratase: acnA (HWQ15_20855). Then: Isocitrate <=> cis-Aconitate + H2O (R01900, EC 4.2.1.3). Catalysed by aconitate hydratase 2 / 2-methylisocitrate dehydratase: acnB; aconitate hydratase A / 2-methylisocitrate dehydratase: acnA. Alternatively: Citrate <=> Isocitrate (R01324, EC 4.2.1.3). Catalysed by aconitate hydratase 2 / 2-methylisocitrate dehydratase: acnB; aconitate hydratase A / 2-methylisocitrate dehydratase: acnA.
Step 3: Isocitrate => 2-Oxoglutarate. Isocitrate + NADP+ <=> Oxalosuccinate + NADPH + H+ (R01899, EC 1.1.1.42). Catalysed by isocitrate dehydrogenase: icd (HWQ15_16935). Then: Oxalosuccinate <=> 2-Oxoglutarate + CO2 (R00268, EC 1.1.1.42). Catalysed by isocitrate dehydrogenase: icd. Alternatively: Isocitrate + NADP+ <=> 2-Oxoglutarate + CO2 + NADPH + H+ (R00267, EC 1.1.1.42). Catalysed by isocitrate dehydrogenase: icd.

Proline biosynthesis, glutamate => proline (module M00015, complete in this genome):
Step 1: L-Glutamate => L-Glutamyl 5-phosphate. ATP + L-Glutamate <=> ADP + L-Glutamyl 5-phosphate (R00239, EC 2.7.2.11). Catalysed by glutamate 5-kinase: proB (HWQ15_12850).
Step 2: L-Glutamyl 5-phosphate => L-Glutamate 5-semialdehyde. L-Glutamate 5-semialdehyde + Orthophosphate + NADP+ <=> L-Glutamyl 5-phosphate + NADPH + H+ (R03313, EC 1.2.1.41). Catalysed by glutamate-5-semialdehyde dehydrogenase: proA (HWQ15_12855).
Step 3: L-Glutamate 5-semialdehyde => (S)-1-Pyrroline-5-carboxylate. L-Glutamate 5-semialdehyde <=> (S)-1-Pyrroline-5-carboxylate + H2O (R03314). Non-enzymatic.
Step 4: (S)-1-Pyrroline-5-carboxylate => L-Proline. L-Proline + NADP+ <=> (S)-1-Pyrroline-5-carboxylate + NADPH + H+ (R01251, EC 1.5.1.2). Catalysed by pyrroline-5-carboxylate reductase: proC (HWQ15_13200).

Arginine biosynthesis, ornithine => arginine (module M00844, complete in this genome):
Step 1: Carbamoyl phosphate + L-Ornithine => L-Citrulline. Carbamoyl phosphate + L-Ornithine <=> Orthophosphate + L-Citrulline (R01398, EC 2.1.3.3). Catalysed by ornithine carbamoyltransferase: argF (HWQ15_11010), argF (HWQ15_11055).
Step 2: L-Citrulline + L-Aspartate => N-(L-Arginino)succinate. ATP + L-Citrulline + L-Aspartate <=> AMP + Diphosphate + N-(L-Arginino)succinate (R01954, EC 6.3.4.5). Catalysed by argininosuccinate synthase: argG (HWQ15_05240).
Step 3: N-(L-Arginino)succinate => L-Arginine + Fumarate. N-(L-Arginino)succinate <=> Fumarate + L-Arginine (R01086, EC 4.3.2.1). Catalysed by argininosuccinate lyase: argH (HWQ15_07475).

Cysteine biosynthesis, homocysteine + serine => cysteine (module M00338, complete in this genome):
Step 1: L-Serine + L-Homocysteine => L-Cystathionine. L-Serine + L-Homocysteine <=> L-Cystathionine + H2O (R01290, EC 4.2.1.22). Catalysed by cystathionine beta-synthase: HWQ15_17575.
Step 2: L-Cystathionine => L-Cysteine. L-Cystathionine + H2O <=> L-Cysteine + Ammonia + 2-Oxobutanoate (R01001, EC 4.4.1.1). Catalysed by cystathionine gamma-lyase: HWQ15_17570.

Cysteine biosynthesis, methionine => cysteine (module M00609, partly present):
Step 1: L-Methionine => S-Adenosyl-L-methionine. Orthophosphate + Diphosphate + S-Adenosyl-L-methionine <=> ATP + L-Methionine + H2O (R00177, EC 2.5.1.6). Catalysed by S-adenosylmethionine synthetase: metK (HWQ15_04110).
Step 2: S-Adenosyl-L-methionine => S-Adenosyl-L-homocysteine. Reaction R10404. No gene is listed for this step.
Step 3: S-Adenosyl-L-homocysteine => S-Ribosyl-L-homocysteine. S-Adenosyl-L-homocysteine + H2O <=> S-Ribosyl-L-homocysteine + Adenine (R00194, EC 3.2.2.9). Catalysed by adenosylhomocysteine nucleosidase: mtnN (HWQ15_12440).
Step 4: S-Ribosyl-L-homocysteine => L-Homocysteine. S-Ribosyl-L-homocysteine <=> (S)-4,5-Dihydroxypentane-2,3-dione + L-Homocysteine (R01291, EC 4.4.1.21). Catalysed by S-ribosylhomocysteine lyase: luxS (HWQ15_02890).
Step 5: L-Homocysteine => L-Cystathionine. Reaction R10305. No gene is listed for this step.
Step 6: L-Cystathionine => L-Cysteine. Reaction R01001 (HWQ15_17570), as in step 2 of module M00338.

Isoleucine biosynthesis, pyruvate => 2-oxobutanoate (module M00535, partly present):
Step 1: Pyruvate => (R)-2-Methylmalate. Reaction R07399. No gene is listed for this step.
Step 2: (R)-2-Methylmalate => 2-Methylmaleate. (R)-2-Methylmalate <=> 2-Methylmaleate + H2O (R03896, EC 4.2.1.35). Catalysed by 3-isopropylmalate/(R)-2-methylmalate dehydratase large subunit: leuC (HWQ15_12005); 3-isopropylmalate/(R)-2-methylmalate dehydratase small subunit: leuD (HWQ15_12000).
Step 3: 2-Methylmaleate => D-erythro-3-Methylmalate. 2-Methylmaleate + H2O <=> D-erythro-3-Methylmalate (R03898, EC 4.2.1.35). Catalysed by 3-isopropylmalate/(R)-2-methylmalate dehydratase large subunit: leuC; 3-isopropylmalate/(R)-2-methylmalate dehydratase small subunit: leuD.
Step 4: D-erythro-3-Methylmalate => 2-Oxobutanoate. 2-Oxobutanoate + CO2 + NADH + H+ <=> D-erythro-3-Methylmalate + NAD+ (R00994, EC 1.1.1.85). Catalysed by 3-isopropylmalate dehydrogenase: leuB (HWQ15_12010).

Formaldehyde assimilation, ribulose monophosphate pathway (module M00345, partly present):
Step 1: D-Ribulose 5-phosphate + Formaldehyde <=> D-arabino-Hex-3-ulose 6-phosphate. Reaction R05338. No gene is listed for this step.
Step 2: D-arabino-Hex-3-ulose 6-phosphate <=> D-Fructose 6-phosphate. Reaction R05339. No gene is listed for this step.
Step 3: D-Fructose 6-phosphate <=> D-Fructose 1,6-bisphosphate. ATP + D-Fructose 6-phosphate <=> ADP + D-Fructose 1,6-bisphosphate (R00756, EC 2.7.1.11). Catalysed by 6-phosphofructokinase 1: pfkA (HWQ15_07635); 6-phosphofructokinase 2: pfkB (HWQ15_17275).
Step 4: D-Fructose 1,6-bisphosphate <=> D-Glyceraldehyde 3-phosphate. D-Fructose 1,6-bisphosphate <=> Glycerone phosphate + D-Glyceraldehyde 3-phosphate (R01068, EC 4.1.2.13). Catalysed by fructose-bisphosphate aldolase, class II: fbaA (HWQ15_03990), HWQ15_10025; fructose-bisphosphate aldolase, class I: fbaB (HWQ15_00210).

Further reactions:
N-Acetyl-L-citrulline => L-Citrulline. N-Acetyl-L-citrulline + H2O <=> Acetate + L-Citrulline (R09107, EC 3.5.1.16). Catalysed by acetylornithine deacetylase: argE.
L-Threonine => 2-Oxobutanoate. L-Threonine <=> 2-Oxobutanoate + Ammonia (R00996, EC 4.3.1.19). Catalysed by threonine dehydratase: tdcB (HWQ15_04945), ilvA (HWQ15_07360).
O-Phospho-L-homoserine => L-Threonine. O-Phospho-L-homoserine + H2O <=> L-Threonine + Orthophosphate (R01466, EC 4.2.3.1). Catalysed by threonine synthase: thrC (HWQ15_11755).
Prephenate => L-Arogenate. Oxaloacetate + L-Arogenate <=> L-Aspartate + Prephenate (R01731, EC 2.6.1.57). Catalysed by aromatic-amino-acid transaminase: tyrB.
L-Arogenate => L-Phenylalanine. L-Arogenate <=> L-Phenylalanine + H2O + CO2 (R00691, EC 4.2.1.51). Catalysed by chorismate mutase / prephenate dehydratase: pheA.
L-Serine => O-Acetyl-L-serine. L-Serine + Acetyl-CoA <=> O-Acetyl-L-serine + CoA (R00586, EC 2.3.1.30). Catalysed by serine O-acetyltransferase: cysE (HWQ15_09115), HWQ15_23060.
D-Ribose 5-phosphate => 5-Phospho-alpha-D-ribose 1-diphosphate. ATP + D-Ribose 5-phosphate <=> AMP + 5-Phospho-alpha-D-ribose 1-diphosphate (R01049, EC 2.7.6.1). Catalysed by ribose-phosphate pyrophosphokinase: prs (HWQ15_21245).
L-Aspartate 4-semialdehyde => L-2,4-Diaminobutanoate. L-Glutamate + L-Aspartate 4-semialdehyde <=> 2-Oxoglutarate + L-2,4-Diaminobutanoate (R06977, EC 2.6.1.76). Catalysed by diaminobutyrate-2-oxoglutarate transaminase: HWQ15_00255.
3-Methyl-2-oxobutanoic acid => alpha-Isopropylmalate. alpha-Isopropylmalate + CoA <=> Acetyl-CoA + 3-Methyl-2-oxobutanoic acid + H2O (R01213, EC 2.3.3.13). Catalysed by 2-isopropylmalate synthase: leuA (HWQ15_12015).
alpha-Isopropylmalate => (2R,3S)-3-Isopropylmalate. (2R,3S)-3-Isopropylmalate <=> alpha-Isopropylmalate (R10170, EC 4.2.1.33). Catalysed by 3-isopropylmalate/(R)-2-methylmalate dehydratase large subunit: leuC; 3-isopropylmalate/(R)-2-methylmalate dehydratase small subunit: leuD.
(2R,3S)-3-Isopropylmalate => 4-Methyl-2-oxopentanoate. (2R,3S)-3-Isopropylmalate + NAD+ <=> 4-Methyl-2-oxopentanoate + CO2 + NADH + H+ (R10052, EC 1.1.1.85). Catalysed by 3-isopropylmalate dehydrogenase: leuB.
L-Aspartate <=> Oxaloacetate. L-Aspartate + 2-Oxoglutarate <=> Oxaloacetate + L-Glutamate (R00355, EC 2.6.1.1). Catalysed by aspartate aminotransferase: HWQ15_16025.
L-Aspartate => L-Asparagine. ATP + L-Aspartate + Ammonia <=> AMP + Diphosphate + L-Asparagine (R00483, EC 6.3.1.1). Catalysed by aspartate--ammonia ligase: asnA (HWQ15_08020).
L-Aspartate => L-Asparagine. ATP + L-Aspartate + L-Glutamine + H2O <=> AMP + Diphosphate + L-Asparagine + L-Glutamate (R00578, EC 6.3.5.4). Catalysed by asparagine synthase (glutamine-hydrolysing): asnB (HWQ15_14685).
L-Glutamate => L-Glutamine. ATP + L-Glutamate + Ammonia <=> ADP + Orthophosphate + L-Glutamine (R00253, EC 6.3.1.2). Catalysed by glutamine synthetase: glnA (HWQ15_07870).
L-Glutamine => L-Glutamate. 2 L-Glutamate + NADP+ <=> L-Glutamine + 2-Oxoglutarate + NADPH + H+ (R00114, EC 1.4.1.13). Catalysed by glutamate synthase (NADPH) large chain: gltB (HWQ15_05485); glutamate synthase (NADPH) small chain: gltD (HWQ15_05490).
L-Threonine <=> Glycine. L-Threonine <=> Glycine + Acetaldehyde (R00751, EC 4.1.2.48). Catalysed by threonine aldolase: ltaE (HWQ15_15755).
Glycine <=> L-Serine. 5,10-Methylenetetrahydrofolate + Glycine + H2O <=> Tetrahydrofolate + L-Serine (R00945, EC 2.1.2.1). Catalysed by glycine hydroxymethyltransferase: HWQ15_02175.
L-Serine => Pyruvate. L-Serine <=> Pyruvate + Ammonia (R00220, EC 4.3.1.17, 4.3.1.19). Catalysed by L-serine dehydratase: HWQ15_03395, sdaA (HWQ15_21585); threonine dehydratase: tdcB, ilvA.
2-Oxoglutarate <=> L-Glutamate. L-Alanine + 2-Oxoglutarate <=> Pyruvate + L-Glutamate (R00258, EC 2.6.1.2). Catalysed by alanine-synthesizing transaminase: alaA (HWQ15_00875).
(S)-1-Pyrroline-5-carboxylate => L-Proline. L-Proline + NAD+ <=> (S)-1-Pyrroline-5-carboxylate + NADH + H+ (R01248, EC 1.5.1.2). Catalysed by pyrroline-5-carboxylate reductase: proC.
O-Acetyl-L-serine => S-Sulfo-L-cysteine. O-Acetyl-L-serine + Thiosulfate <=> S-Sulfo-L-cysteine + Acetate (R03132, EC 2.5.1.144). Catalysed by S-sulfo-L-cysteine synthase (O-acetyl-L-serine-dependent): cysM (HWQ15_01395).
L-Histidinol => L-Histidine. L-Histidinol + 2 NAD+ + H2O <=> L-Histidine + 2 NADH + 2 H+ (R01158, EC 1.1.1.23). Catalysed by histidinol dehydrogenase: hisD.
L-Leucine <=> 4-Methyl-2-oxopentanoate. L-Leucine + 2-Oxoglutarate <=> 4-Methyl-2-oxopentanoate + L-Glutamate (R01090, EC 2.6.1.42). Catalysed by branched-chain amino acid aminotransferase: ilvE.

Modules complete in this genome:
Valine/isoleucine biosynthesis, pyruvate => valine / 2-oxobutanoate => isoleucine (M00019)
Serine biosynthesis, glycerate-3P => serine (M00020)
Cysteine biosynthesis, serine => cysteine (M00021)
Shikimate pathway, phosphoenolpyruvate + erythrose-4P => chorismate (M00022)
Tryptophan biosynthesis, chorismate => tryptophan (M00023)
Phenylalanine biosynthesis, chorismate => phenylpyruvate => phenylalanine (M00024)
Tyrosine biosynthesis, chorismate => HPP => tyrosine (M00025)
Histidine biosynthesis, PRPP => histidine (M00026)
Ornithine biosynthesis, glutamate => ornithine (M00028)
Cysteine biosynthesis, homocysteine + serine => cysteine (M00338)
Citrate cycle, first carbon oxidation, oxaloacetate => 2-oxoglutarate (M00010)
Glycolysis, core module involving three-carbon compounds (M00002)
PRPP biosynthesis, ribose-5P => PRPP (M00005)
Pentose phosphate pathway, non-oxidative phase, fructose-6P => ribose-5P (M00007)
Proline biosynthesis, glutamate => proline (M00015)
Lysine biosynthesis, succinyl-DAP pathway, aspartate => lysine (M00016)
Methionine biosynthesis, aspartate => homoserine => methionine (M00017)
Threonine biosynthesis, aspartate => homoserine => threonine (M00018)
Isoleucine biosynthesis, threonine => 2-oxobutanoate => isoleucine (M00570)
Leucine biosynthesis, 2-oxoisovalerate => 2-oxoisocaproate (M00432)
Arginine biosynthesis, ornithine => arginine (M00844)
